metacyc:L-leucine biosynthesis in Pseudomonas putida KT2440
Subsystem of Pseudomonas putida KT2440 merged with RP_model_1_4 (brsynth/rptools), a genome-scale metabolic model of Pseudomonas putida KT2440. It holds 6 reactions and 5 genes.

- L-leucine + 2-oxoglutarate <=> 4-methyl-2-oxopentanoate + L-glutamate in the cytoplasm. R39997F27 (EC 2.6.1.42, 2.6.1.6, 2.6.1.67), encoded by Q88H54_PSEPK.
- H(+) + NADH + (2S)-2-isopropyl-3-oxosuccinate <=> NAD(+) + (2R,3S)-3-isopropylmalate in the cytoplasm. R632A298A (EC 1.1.1.85), encoded by LEU3_PSEPK.
- 2-isopropylmaleate + H2O <=> (2R,3S)-3-isopropylmalate in the cytoplasm. RCB2E3D7A (EC 4.2.1.33), encoded by LEUC_PSEPK and LEUD_PSEPK.
- H(+) + (2S)-2-isopropyl-3-oxosuccinate => CO2 + 4-methyl-2-oxopentanoate in the cytoplasm. R8F26F3B4 (EC 1.1.1.85), no gene assigned.
- H2O + acetyl-CoA + 3-methyl-2-oxobutanoate => H(+) + CoA + (2S)-2-isopropylmalate in the cytoplasm. RA6731F75 (EC 2.3.3.13), encoded by LEU1_PSEPK.
- 2-isopropylmaleate + H2O <=> (2S)-2-isopropylmalate in the cytoplasm. RE4B00DB4 (EC 4.2.1.33), encoded by LEUC_PSEPK and LEUD_PSEPK.